Lipids in an organism or community that the file does not name
Subsystem of GCF_020709315.1 (pascalaldo/bigg_models_data), a genome-scale metabolic model of an organism or community that the file does not name. It holds 7 reactions and 5 genes.
The model file names no subsystems; reactions are grouped by the subsystem or pathway that their identifiers have in BiGG, VMH, KEGG or MetaCyc, so a group may be only a fragment of its pathway.

1. Acetyl CoA C acyltransferase  decanoyl CoA, EC 2.3.1.16
   Acetyl-CoA + Decanoyl CoA <=> 3-Oxododecanoyl-CoA + Coenzyme A  (cytosol)

2. Acetyl CoA C acyltransferase  dodecanoyl CoA
   Acetyl-CoA + Dodecanoyl CoA n C120CoA <=> 3-Oxotetradecanoyl-CoA + Coenzyme A  (cytosol)

3. Acyl CoA dehydrogenase  decanoyl CoA, EC 1.3.99.3
   Decanoyl CoA + Nicotinamide adenine dinucleotide <=> Trans-Dec-2-enoyl-CoA + H+ + Nicotinamide adenine dinucleotide - reduced  (cytosol)
   Genes: CLOINNGCF_020709315_02285

4. Acyl CoA dehydrogenase  dodecanoyl CoA
   Dodecanoyl CoA n C120CoA + Nicotinamide adenine dinucleotide <=> H+ + Nicotinamide adenine dinucleotide - reduced + Trans Dodec 2 enoyl CoA  (cytosol)
   Genes: CLOINNGCF_020709315_02285

5. 3 hydroxyacyl CoA dehydratase  3 hydroxydodecanoyl CoA, EC 4.2.1.17, 4.2.1.74
   (S)-3-Hydroxydodecanoyl-CoA <=> H2O + Trans Dodec 2 enoyl CoA  (cytosol)

6. Acyl-CoA dehydrogenase (hexadecanoyl-CoA)
   Nicotinamide adenine dinucleotide + Palmitoyl-CoA (n-C16:0CoA) <=> H+ + Trans-Hexadec-2-enoyl-CoA + Nicotinamide adenine dinucleotide - reduced  (cytosol)
   Genes: CLOINNGCF_020709315_02285

7. B-ketoacyl synthetase (n-C14:0), EC 2.3.1.41
   Acetyl-CoA + 17 H+ + 6 Malonyl CoA + 12 Nicotinamide adenine dinucleotide phosphate - reduced => 6 CO2 + 7 Coenzyme A + 5 H2O + 12 Nicotinamide adenine dinucleotide phosphate + Tetradecanoate (n-C14:0)  (cytosol)
   Genes: (CLOINNGCF_020709315_13730 and CLOINNGCF_020709315_13735 and CLOINNGCF_020709315_13740) or (CLOINNGCF_020709315_13725 and CLOINNGCF_020709315_13730 and CLOINNGCF_020709315_13735 and CLOINNGCF_020709315_13740)

Genes: CLOINNGCF_020709315_02285, CLOINNGCF_020709315_13730, CLOINNGCF_020709315_13735, CLOINNGCF_020709315_13740, CLOINNGCF_020709315_13725